Cardiolipin Biosynthesis CL(i-12:0/a-13:0/15:0/15:0) (SMP0350441)

Organism: Homo sapiens
Category: Metabolite Pathway / Metabolic

Summary:
Cardiolipin (CL) is an important component of the inner mitochondrial membrane where it constitutes about 20% of the total lipid composition. It is essential for the optimal function of numerous enzymes that are involved in mitochondrial energy metabolism (Wikipedia). Cardiolipin biosynthesis occurs mainly in the mitochondria, but there also exists an alternative synthesis route for CDP-diacylglycerol that takes place in the endoplasmic reticulum. This second route may supplement this pathway. All membrane-localized enzymes are coloured dark green in the image. First, dihydroxyacetone phosphate (or glycerone phosphate) from glycolysis is used by the cytosolic enzyme glycerol-3-phosphate dehydrogenase [NAD(+)] to synthesize sn-glycerol 3-phosphate. Second, the mitochondrial outer membrane enzyme glycerol-3-phosphate acyltransferase esterifies an acyl-group to the sn-1 position of sn-glycerol 3-phosphate to form 1-acyl-sn-glycerol 3-phosphate (lysophosphatidic acid or LPA). Third, the enzyme 1-acyl-sn-glycerol-3-phosphate acyltransferase converts LPA into phosphatidic acid (PA or 1,2-diacyl-sn-glycerol 3-phosphate) by esterifying an acyl-group to the sn-2 position of the glycerol backbone. PA is then transferred to the inner mitochondrial membrane to continue cardiolipin synthesis. Fourth, magnesium-dependent phosphatidate cytidylyltransferase catalyzes the conversion of PA into CDP-diacylglycerol. Fifth, CDP-diacylglycerol--glycerol-3-phosphate 3-phosphatidyltransferase synthesizes phosphatidylglycerophosphate (PGP). Sixth, phosphatidylglycerophosphatase and protein-tyrosine phosphatase dephosphorylates PGP to form phosphatidylglycerol (PG). Last, cardiolipin synthase catalyzes the synthesis of cardiolipin by transferring a phosphatidyl group from a second CDP-diacylglycerol to PG. It requires a divalent metal cation cofactor.

Reactions among these elements:
1. Dihydroxyacetone phosphate + NADH => Glycerol 3-phosphate + NAD; catalyst: Glycerol-3-phosphate dehydrogenase [NAD(+)], cytoplasmic (GPD1)
2. Isododecanoyl-CoA + Glycerol 3-phosphate => Coenzyme A + LysoPA(i-12:0/0:0); catalyst: Glycerol-3-phosphate acyltransferase (GPAM)
3. LysoPA(i-12:0/0:0) + Anteisotridecanoyl-CoA => PA(i-12:0/a-13:0) + Coenzyme A; catalyst: 1-Acyl-sn-glycerol-3-phosphate acyltransferase epsilon (AGPAT5)
4. Cytidine triphosphate + PA(i-12:0/a-13:0) => Pyrophosphate + CDP-DG(i-12:0/a-13:0); catalyst: Phosphatidate cytidylyltransferase 2 (CDS2)
5. CDP-DG(i-12:0/a-13:0) + Glycerol 3-phosphate => PGP(i-12:0/a-13:0) + Cytidine monophosphate; catalyst: CDP-diacylglycerol--glycerol-3-phosphate 3-phosphatidyltransferase, mitochondrial (PGS1)

Proteins:
Glycerol-3-phosphate dehydrogenase [NAD(+)], cytoplasmic (GPD1, P21695); 1-Acyl-sn-glycerol-3-phosphate acyltransferase epsilon (AGPAT5, Q9NUQ2); Phosphatidate cytidylyltransferase 2 (CDS2, O95674); CDP-diacylglycerol--glycerol-3-phosphate 3-phosphatidyltransferase, mitochondrial (PGS1, Q32NB8); Phosphatidylglycerophosphatase and protein-tyrosine phosphatase 1 (PTPMT1, Q8WUK0); Cardiolipin synthase (CRLS1, Q9UJA2); Glycerol-3-phosphate acyltransferase

Genes in the diagram:
GPAM

Metabolites:
Anteisotridecanoyl-CoA; CDP-DG(15:0/15:0); CDP-DG(i-12:0/a-13:0); Coenzyme A; Cytidine monophosphate; Cytidine triphosphate; Dihydroxyacetone phosphate; Glycerol 3-phosphate; Hydrogen Ion; Isododecanoyl-CoA; LysoPA(i-12:0/0:0); NAD; NADH; PA(i-12:0/a-13:0); PG(16:0/16:0); PGP(i-12:0/a-13:0); Phosphate; Pyrophosphate; Water

References:
PMID 16678169, PMID 21173190, PMID 22409430, PMID 18238778, PMID 16460752, PMID 24549054, PMID 7772607, PMID 14702039, PMID 17974005